AGORA2 Lactobacillus paracasei subsp paracasei Lpp122: Purine catabolism
Organism: Lactobacillus paracasei subsp paracasei Lpp122
14 reactions and 15 genes.
Reactions are grouped by the subsystem they have in other AGORA2 strains.

1. 5aizc decarboxylase, EC 4.1.1.21
   5-amino-1-(5-phospho-D-ribosyl)imidazole-4-carboxylate + proton -> 5-amino-1-(5-phospho-D-ribosyl)imidazole + Carbon dioxide  (cytoplasm)
   Genes: (LPP122_RS12075 and (LPP122_RS12080 or LPP122_RS03850)) or LPP122_RS12080 or LPP122_RS03850 or LPP122_RS12075

2. 5-Hydroxyisourate amidohydrolase
   5-Hydroxyisourate + Water <-> 5-Hydroxy-2-oxo-4-ureido-2,5-dihydro-1H-imidazole-5-carboxylate + proton  (cytoplasm)
   Genes: LPP122_RS11930 or WP_003598753.1

3. Adenosine Deaminase, EC 3.5.4.4
   Adenosine + Water + proton -> Inosine + Ammonium  (cytoplasm)
   Genes: WP_003661901.1 or LPP122_RS08790

4. Purine-Nucleoside Phosphorylase (Inosine), EC 2.4.2.1, 2.4.2.15
   Inosine + hydrogenphosphate <-> Hypoxanthine + alpha-D-Ribose 1-phosphate  (cytoplasm)
   Genes: LPP122_RS02775 or WP_003563103.1

5. Purine-Nucleoside Phosphorylase (Deoxyinosine), EC 2.4.2.1, 2.4.2.4
   Deoxyinosine + hydrogenphosphate <-> 2-Deoxy-D-ribose 1-phosphate + Hypoxanthine  (cytoplasm)
   Genes: LPP122_RS02775 or WP_003563103.1

6. Purine-Nucleoside Phosphorylase (Deoxyadenosine), EC 2.4.2.1
   2-deoxyadenosine + hydrogenphosphate <-> 2-Deoxy-D-ribose 1-phosphate + Adenine  (cytoplasm)
   Genes: LPP122_RS02775 or WP_003563103.1

7. Purine-Nucleoside Phosphorylase (Deoxyguanosine), EC 2.4.2.1, 2.4.2.4
   Deoxyguanosine + hydrogenphosphate <-> 2-Deoxy-D-ribose 1-phosphate + Guanine  (cytoplasm)
   Genes: LPP122_RS02775 or WP_003563103.1

8. Guanine Deaminase, EC 3.5.4.3
   Guanine + Water + proton -> Ammonium + Xanthine  (cytoplasm)
   Genes: WP_003661901.1 or LPP122_RS08790

9. Xanthine hydrolysis
   Water + Xanthine <-> 5-Ureido-4-imidazole carboxylate + proton  (cytoplasm)
   Genes: LPP122_RS06250

10. xanthine phosphoribosyltransferase, EC 2.4.2.22, 2.4.2.8
   5-Phospho-alpha-D-ribose 1-diphosphate + Xanthine -> Diphosphate + Xanthosine 5-phosphate  (cytoplasm)
   Genes: LPP122_RS10705 or WP_003566514.1 or LPP122_RS03860

11. Purine-Nucleoside Phosphorylase (Guanosine), EC 2.4.2.1, 2.4.2.15
   Guanosine + hydrogenphosphate <-> Guanine + alpha-D-Ribose 1-phosphate  (cytoplasm)
   Genes: LPP122_RS02775 or WP_003563103.1

12. Purine nucleoside:orthophosphate ribosyltransferase
   Nebularine + hydrogenphosphate <-> Purine + alpha-D-Ribose 1-phosphate  (cytoplasm)
   Genes: WP_003563103.1

13. Urate-3-ribonucleoside:orthophosphate D-ribosyltransferase
   hydrogenphosphate + Urate-3-ribonucleoside <-> alpha-D-Ribose 1-phosphate + Urate  (cytoplasm)
   Genes: WP_003661902.1 or LPP122_RS01345

14. N-Formiminoglycine hydroxylase
   N-Formimidoylglycine <-> 4-Imidazolone + Water + proton  (cytoplasm)
   Genes: LPP122_RS06250

Genes: LPP122_RS12075, LPP122_RS12080, LPP122_RS03850, LPP122_RS11930, WP_003598753.1, WP_003661901.1, LPP122_RS08790, LPP122_RS06250, WP_003563103.1, LPP122_RS02775, WP_003661902.1, LPP122_RS01345, LPP122_RS10705, WP_003566514.1, LPP122_RS03860